Lactobacillus crispatus strain UMNLC22 (Tjmoutinho/Lactobacillus): Drug metabolism - cytochrome P450
Organism: Lactobacillus crispatus
3 reactions and 1 gene.
The model file names no subsystems; reactions are grouped by the subsystem or pathway that their identifiers have in BiGG, VMH, KEGG or MetaCyc, so a group may be only a fragment of its pathway.

- NAD + 4-Hydroxy-5-phenyltetrahydro-1,3-oxazin-2-one <=> NADH + H+ + 5-Phenyl-1,3-oxazinane-2,4-dione in the cytosol. 4-hydroxy-5-phenyltetrahydro-1,3-oxazin-2-one:NAD+ oxidoreductase (EC 1.1.1.1), encoded by 47770__SBML_DOTVSBML_DOT__peg_._320.
- NADH + H+ + Aldophosphamide <=> NAD + Alcophosphamide in the cytosol. alcophosphamide:NAD+ oxidoreductase (EC 1.1.1.1), encoded by 47770__SBML_DOTVSBML_DOT__peg_._320.
- NAD + 2-Phenyl-1,3-propanediol monocarbamate <=> NADH + H+ + 3-Carbamoyl-2-phenylpropionaldehyde in the cytosol. 2-phenyl-1,3-propanediol monocarbamate:NAD+ oxidoreductase (EC 1.1.1.1), encoded by 47770__SBML_DOTVSBML_DOT__peg_._320.